One subsystem of 1292.160 (emmamglass/Bacterial_Pathogens_GENRE_Database), a genome-scale metabolic model of Staphylococcus warneri: 3 reactions and 1 gene.
The model file names no subsystems; reactions are grouped by the subsystem or pathway that their identifiers have in BiGG, VMH, KEGG or MetaCyc, so a group may be only a fragment of its pathway.
The model names genes by KEGG entries, such as swa:A284_01660. These are probably homologs, not this organism's own genes.

1. 4,4'-Diapophytoene:Fad Oxidoreductase, EC 1.3.8.2
   FADH2 + 4,4'-Diaponeurosporene -> (6E,8E,10E,12E,14E,16E,18E)-2,6,10,15,19,23-hexamethyltetracosa-2,6,8,10,12,14,16,18,22-nonaene + FAD  (cytosol)
   Genes: swa:A284_01660

2. 4,4'-Diapophytoene:Fad Oxidoreductase, EC 1.3.8.2
   (6E,8E,10E,12E,14E,16E,18E)-2,6,10,15,19,23-hexamethyltetracosa-2,6,8,10,12,14,16,18,22-nonaene + FADH2 -> FAD + (6E,8E,10E,12E,14E,18E)-2,6,10,15,19,23-hexamethyltetracosa-2,6,8,10,12,14,18,22-octaene  (cytosol)
   Genes: swa:A284_01660

3. 4,4'-Diapophytoene:Fad Oxidoreductase, EC 1.3.8.2
   (6E,8E,10E,12E,14E,18E)-2,6,10,15,19,23-hexamethyltetracosa-2,6,8,10,12,14,18,22-octaene + FADH2 -> Dehydrosqualene + FAD  (cytosol)
   Genes: swa:A284_01660

Subsystem: staphyloxanthin biosynthesis